# Riboflavin metabolism - Pseudomonas solani PSBB082
KEGG pathway psob00740
Organism: Pseudomonas solani PSBB082 (Prokaryotes > Bacteria > other Gammaproteobacteria > Pseudomonas)
Projected from a reference pathway through KEGG orthologs, so not all of it need apply to this organism.
Only part of this genome's gene assignments is listed here.
Class: Metabolism > Metabolism of cofactors and vitamins

## Reactions
GTP => 2,5-Diamino-6-(5-phospho-D-ribosylamino)pyrimidin-4(3H)-one. GTP + 4 H2O <=> Formate + 2,5-Diamino-6-(5-phospho-D-ribosylamino)pyrimidin-4(3H)-one + 2 Orthophosphate (R00425, EC 3.5.4.25). Catalysed by GTP cyclohydrolase II: ribA (ACSC9U_29455); 3,4-dihydroxy 2-butanone 4-phosphate synthase / GTP cyclohydrolase II: ribBA (ACSC9U_29420).
D-Ribulose 5-phosphate => L-3,4-Dihydroxybutan-2-one 4-phosphate. D-Ribulose 5-phosphate <=> L-3,4-Dihydroxybutan-2-one 4-phosphate + Formate (R07281, EC 4.1.99.12). Catalysed by 3,4-dihydroxy 2-butanone 4-phosphate synthase / GTP cyclohydrolase II: ribBA.
5-Amino-6-(1-D-ribitylamino)uracil + L-3,4-Dihydroxybutan-2-one 4-phosphate => 6,7-Dimethyl-8-(D-ribityl)lumazine. 5-Amino-6-(1-D-ribitylamino)uracil + L-3,4-Dihydroxybutan-2-one 4-phosphate <=> 6,7-Dimethyl-8-(D-ribityl)lumazine + 2 H2O + Orthophosphate (R04457, EC 2.5.1.78). Catalysed by 6,7-dimethyl-8-ribityllumazine synthase: ribH (ACSC9U_29425).
Reduced FMN => Dimethylbenzimidazole. Reduced FMN + Oxygen <=> Dimethylbenzimidazole + D-Erythrose 4-phosphate + H2O (R09083, EC 1.13.11.79). Catalysed by 5,6-dimethylbenzimidazole synthase: bluB (ACSC9U_04675).
Dimethylallyl phosphate + Reduced FMN => Prenylated FMNH2. Dimethylallyl phosphate + Reduced FMN <=> Prenylated FMNH2 + Orthophosphate (R11225, EC 2.5.1.129). Catalysed by flavin prenyltransferase: ubiX (ACSC9U_21275).
